A KEGG organism pathway
Organism: Chlamydia trachomatis L2b/Ams2 (Prokaryotes > Bacteria > Chlamydiota > Chlamydia)
The steps and any description are KEGG's general ones. This genome's genes are matched to them by orthology.

Reactions
  L-Glutamate => L-Glutamyl-tRNA(Glu). tRNA(Glu) + L-Glutamate + ATP <=> L-Glutamyl-tRNA(Glu) + Diphosphate + AMP (R05578, EC 6.1.1.17). Catalysed by glutamyl-tRNA synthetase: L2BAMS2_00464.

Other genes on the map
  L2BAMS2_00181: tRNA-Ala [K14218]
  L2BAMS2_00668: tRNA-Ala [K14218]
  L2BAMS2_00489: tRNA-Arg [K14219]
  L2BAMS2_00632: tRNA-Arg [K14219]
  L2BAMS2_00689: tRNA-Arg [K14219]
  L2BAMS2_00039: tRNA-Asn [K14220]
  L2BAMS2_00225: tRNA-Asp [K14221]
  L2BAMS2_00803: tRNA-Cys [K14222]
  L2BAMS2_00847: tRNA-Gln [K14223]
  L2BAMS2_00713: tRNA-Glu [K14224]
  L2BAMS2_00718: tRNA-Gly [K14225]
  L2BAMS2_00747: tRNA-Gly [K14225]
  L2BAMS2_00780: tRNA-His [K14226]
  L2BAMS2_00180: tRNA-Ile [K14227]
  L2BAMS2_00485: tRNA-Leu [K14228]
  L2BAMS2_00493: tRNA-Leu [K14228]
  L2BAMS2_00529: tRNA-Leu [K14228]
  L2BAMS2_00565: tRNA-Ser [K14228]
  L2BAMS2_00921: tRNA-Leu [K14228]
  L2BAMS2_00712: tRNA-Lys [K14229]
  L2BAMS2_00209: tRNA-Met [K14230]
  L2BAMS2_00210: tRNA-Met [K14230]
  L2BAMS2_00335: tRNA-Met [K14230]
  L2BAMS2_00436: tRNA-Phe [K14231]
  L2BAMS2_00062: tRNA-Pro [K14232]
  L2BAMS2_00662: tRNA-Pro [K14232]
  L2BAMS2_00368: tRNA-Ser [K14233]
  L2BAMS2_00429: tRNA-Ser [K14233]
  L2BAMS2_00521: tRNA-Ser [K14233]
  L2BAMS2_00890: tRNA-Ser [K14233]
  L2BAMS2_00144: tRNA-Thr [K14234]
  L2BAMS2_00329: tRNA-Thr [K14234]
  L2BAMS2_00709: tRNA-Thr [K14234]
  L2BAMS2_00327: tRNA-Trp [K14235]
  L2BAMS2_00145: tRNA-Tyr [K14236]
  L2BAMS2_00226: tRNA-Val [K14237]
  L2BAMS2_00882: tRNA-Val [K14237]
  L2BAMS2_00004: aspartyl/glutamyl-tRNA amidotransferase subunit
  L2BAMS2_00005: aspartyl/glutamyl-tRNA amidotransferase subunit
  L2BAMS2_00003: aspartyl/glutamyl-tRNA amidotransferase subunit

Name of this pathway: Aminoacyl-tRNA biosynthesis - Chlamydia trachomatis L2b/Ams2
KEGG pathway ctla00970
Class: Genetic Information Processing > Translation
